Transport, extracellular in Streptococcus dysgalactiae subsp equisimilis GGS 124 (part 1 of 3)
Subsystem of AGORA2 Streptococcus dysgalactiae subsp equisimilis GGS 124, a genome-scale metabolic model of Streptococcus dysgalactiae subsp equisimilis GGS 124, version 2.01. It holds 463 reactions and 137 genes.

1. 1,2 diacylglycerol transport (extracellular to cytoplasm, n-C18:0)
   1,2-Diacyl-sn-glycerol (dioctadecanoyl, n-C18:0) [extracellular space] -> 1,2-Diacyl-sn-glycerol (dioctadecanoyl, n-C18:0) [cytosol]

2. Transport of D-Glucuronate (in),1-hydroxy S-ibuprofen-glucuronide
   1-hydroxy S-ibuprofen-glucuronide [extracellular space] -> 1-hydroxy S-ibuprofen-glucuronide [cytosol]
   Genes: 486410.3.1344.peg

3. beta-glucuronidase reaction product export,1-hydroxy S-ibuprofen
   1-hydroxy S-ibuprofen [cytosol] -> 1-hydroxy S-ibuprofen [extracellular space]

4. transport of D-Glucuronate 1-OH-midazolam-glucuronide
   1-OH-midazolam-glucuronide [extracellular space] -> 1-OH-midazolam-glucuronide [cytosol]
   Genes: 486410.3.1344.peg

5. beta-glucuronidase reaction product export 1-OH-midazolam
   1-OH-midazolam [cytosol] -> 1-OH-midazolam [extracellular space]

6. transport of D-Glucuronate 2-hydroxy-atorvastatin-acyl-glucuronide
   2-hydroxy-atorvastatin-acyl-glucuronide [extracellular space] -> 2-hydroxy-atorvastatin-acyl-glucuronide [cytosol]
   Genes: 486410.3.1344.peg

7. beta-glucuronidase reaction product export 2-hydroxy-atorvastatin-acid / ortho-hydroxy-atorvastatin acid
   2-hydroxy-atorvastatin-acid / ortho-hydroxy-atorvastatin acid [cytosol] -> 2-hydroxy-atorvastatin-acid / ortho-hydroxy-atorvastatin acid [extracellular space]

8. transport of D-Glucuronate 2-hydroxy-atorvastatin-lactone-glucuronide
   2-hydroxy-atorvastatin-lactone-glucuronide [extracellular space] -> 2-hydroxy-atorvastatin-lactone-glucuronide [cytosol]
   Genes: 486410.3.1344.peg

9. beta-glucuronidase reaction product export 2-hydroxy-atorvastatin-lactone / ortho-hydroxy-atorvastatin lactone
   2-hydroxy-atorvastatin-lactone / ortho-hydroxy-atorvastatin lactone [cytosol] -> 2-hydroxy-atorvastatin-lactone / ortho-hydroxy-atorvastatin lactone [extracellular space]

10. Transport of D-Glucuronate (in),2-hydroxy S-ibuprofen-glucuronide
   2-hydroxy S-ibuprofen-glucuronide [extracellular space] -> 2-hydroxy S-ibuprofen-glucuronide [cytosol]
   Genes: 486410.3.1344.peg

11. beta-glucuronidase reaction product export,2-hydroxy-S-ibuprofen
   2-hydroxy-S-ibuprofen [cytosol] -> 2-hydroxy-S-ibuprofen [extracellular space]

12. transport of D-Glucuronate 2-Hydroxy Carbamazepine Glucuronide
   2-Hydroxy Carbamazepine Glucuronide [extracellular space] -> 2-Hydroxy Carbamazepine Glucuronide [cytosol]
   Genes: 486410.3.1344.peg

13. beta-glucuronidase reaction product export 2-Hydroxycarbamazepine
   2-Hydroxycarbamazepine [cytosol] -> 2-Hydroxycarbamazepine [extracellular space]

14. transport of D-Glucuronate 2-Hydroxymetronidazole Glucuronide
   2-Hydroxymetronidazole Glucuronide [extracellular space] -> 2-Hydroxymetronidazole Glucuronide [cytosol]
   Genes: 486410.3.1344.peg

15. beta-glucuronidase reaction product export 2-Hydroxymetronidazole
   2-Hydroxymetronidazole [cytosol] -> 2-Hydroxymetronidazole [extracellular space]

16. Transport of D-Glucuronate (in),3-hydroxy S-ibuprofen-glucuronide
   3-hydroxy S-ibuprofen-glucuronide [extracellular space] -> 3-hydroxy S-ibuprofen-glucuronide [cytosol]
   Genes: 486410.3.1344.peg

17. beta-glucuronidase reaction product export,3-hydroxy S-ibuprofen
   3-hydroxy S-ibuprofen [cytosol] -> 3-hydroxy S-ibuprofen [extracellular space]

18. beta-glucuronidase reaction product export 3-methoxy-acetaminophen
   3-methoxy-acetaminophen [cytosol] -> 3-methoxy-acetaminophen [extracellular space]

19. transport of D-Glucuronate 3-Hydroxy Carbamazepine Glucuronide
   3-Hydroxy Carbamazepine Glucuronide [extracellular space] -> 3-Hydroxy Carbamazepine Glucuronide [cytosol]
   Genes: 486410.3.1344.peg

20. beta-glucuronidase reaction product export 3-Hydroxycarbamazepine
   3-Hydroxycarbamazepine [cytosol] -> 3-Hydroxycarbamazepine [extracellular space]

21. transport of D-Glucuronate 3-Hydroxydesloratadine Glucuronide
   3-Hydroxydesloratadine Glucuronide [extracellular space] -> 3-Hydroxydesloratadine Glucuronide [cytosol]
   Genes: 486410.3.1344.peg

22. beta-glucuronidase reaction product export 3-Hydroxydesloratadine
   3-Hydroxydesloratadine [cytosol] -> 3-Hydroxydesloratadine [extracellular space]

23. transport of D-Glucuronate 3-Hydroxy N-Desethylamiodarone Glucuronide (3-Hydroxy_MDEA_Glc) (M15)
   3-Hydroxy N-Desethylamiodarone Glucuronide (3-Hydroxy_MDEA_Glc) (M15) [extracellular space] -> 3-Hydroxy N-Desethylamiodarone Glucuronide (3-Hydroxy_MDEA_Glc) (M15) [cytosol]
   Genes: 486410.3.1344.peg

24. beta-glucuronidase reaction product export 3-Hydroxy N-Desethylamiodarone (3-Hydroxy_MDEA) (M8)
   3-Hydroxy N-Desethylamiodarone (3-Hydroxy_MDEA) (M8) [cytosol] -> 3-Hydroxy N-Desethylamiodarone (3-Hydroxy_MDEA) (M8) [extracellular space]

25. transport of D-Glucuronate 3-Hydroxymorphinan O-Glucuronide
   3-Hydroxymorphinan O-Glucuronide [extracellular space] -> 3-Hydroxymorphinan O-Glucuronide [cytosol]
   Genes: 486410.3.1344.peg

26. beta-glucuronidase reaction product export 3-Hydroxymorphinan
   3-Hydroxymorphinan [cytosol] -> 3-Hydroxymorphinan [extracellular space]

27. transport of D-Glucuronate 4-Dehydroxytempol 1-O-Glucuronide
   4-Dehydroxytempol 1-O-Glucuronide [extracellular space] -> 4-Dehydroxytempol 1-O-Glucuronide [cytosol]
   Genes: 486410.3.1344.peg

28. beta-glucuronidase reaction product export 4-Dehydroxytempol
   4-Dehydroxytempol [cytosol] -> 4-Dehydroxytempol [extracellular space]

29. transport of D-Glucuronate 4-OH-midazolam-glucuronide
   4-OH-midazolam-glucuronide [extracellular space] -> 4-OH-midazolam-glucuronide [cytosol]
   Genes: 486410.3.1344.peg

30. beta-glucuronidase reaction product export 4-OH-midazolam
   4-OH-midazolam [cytosol] -> 4-OH-midazolam [extracellular space]

31. transport of D-Glucuronate 4-Hydroxydiclofenac Glucuronide
   4-Hydroxydiclofenac Glucuronide [extracellular space] -> 4-Hydroxydiclofenac Glucuronide [cytosol]
   Genes: 486410.3.1344.peg

32. beta-glucuronidase reaction product export 4-Hydroxydiclofenac
   4-Hydroxydiclofenac [cytosol] -> 4-Hydroxydiclofenac [extracellular space]

33. transport of D-Glucuronate 4-Hydroxybenzyl Ketoprofen Glucuronide
   4-Hydroxybenzyl Ketoprofen Glucuronide [extracellular space] -> 4-Hydroxybenzyl Ketoprofen Glucuronide [cytosol]
   Genes: 486410.3.1344.peg

34. beta-glucuronidase reaction product export 4-Hydroxybenzyl Ketoprofen
   4-Hydroxybenzyl Ketoprofen [cytosol] -> 4-Hydroxybenzyl Ketoprofen [extracellular space]

35. transport of D-Glucuronate 4-Hydroxy Levamisole Glucuronide
   4-Hydroxy Levamisole Glucuronide [extracellular space] -> 4-Hydroxy Levamisole Glucuronide [cytosol]
   Genes: 486410.3.1344.peg

36. beta-glucuronidase reaction product export 4-Hydroxy Levamisole (M1)
   4-Hydroxy Levamisole (M1) [cytosol] -> 4-Hydroxy Levamisole (M1) [extracellular space]

37. transport of D-Glucuronate 4-Hydroxymethamphetamine Glucuronide
   4-Hydroxymethamphetamine Glucuronide [extracellular space] -> 4-Hydroxymethamphetamine Glucuronide [cytosol]
   Genes: 486410.3.1344.peg

38. beta-glucuronidase reaction product export 4-Hydroxymethamphetamine
   4-Hydroxymethamphetamine [cytosol] -> 4-Hydroxymethamphetamine [extracellular space]

39. transport of D-Glucuronate 4-Hydroxypropranolol Glucuronide
   4-Hydroxypropranolol Glucuronide [extracellular space] -> 4-Hydroxypropranolol Glucuronide [cytosol]
   Genes: 486410.3.1344.peg

40. beta-glucuronidase reaction product export 4-Hydroxypropanolol
   4-Hydroxypropanolol [cytosol] -> 4-Hydroxypropanolol [extracellular space]

41. transport of D-Glucuronate 4-Hydroxy Triazolam Glucuronide
   4-Hydroxy Triazolam Glucuronide [extracellular space] -> 4-Hydroxy Triazolam Glucuronide [cytosol]
   Genes: 486410.3.1344.peg

42. beta-glucuronidase reaction product export 4-Hydroxytriazolam
   4-Hydroxytriazolam [cytosol] -> 4-Hydroxytriazolam [extracellular space]

43. transport of D-Glucuronate 4-Hydroxyvoriconazole Glucuronide
   4-Hydroxyvoriconazole Glucuronide [extracellular space] -> 4-Hydroxyvoriconazole Glucuronide [cytosol]
   Genes: 486410.3.1344.peg

44. beta-glucuronidase reaction product export 4-Hydroxyvoriconazole
   4-Hydroxyvoriconazole [cytosol] -> 4-Hydroxyvoriconazole [extracellular space]

45. transport of D-Glucuronate 5-hydroxy-fluvastatin-glucuronide
   5-hydroxy-fluvastatin-glucuronide [extracellular space] -> 5-hydroxy-fluvastatin-glucuronide [cytosol]
   Genes: 486410.3.1344.peg

46. beta-glucuronidase reaction product export 5-hydroxy-fluvastatin
   5-hydroxy-fluvastatin [cytosol] -> 5-hydroxy-fluvastatin [extracellular space]

47. transport of D-Glucuronate 5-Hydroxy-Sulfapyridine-O-Glucuronide
   5-Hydroxy-Sulfapyridine-O-Glucuronide [extracellular space] -> 5-Hydroxy-Sulfapyridine-O-Glucuronide [cytosol]
   Genes: 486410.3.1344.peg

48. beta-glucuronidase reaction product export 5-Hydroxy-Sulfapyridine
   5-Hydroxy-Sulfapyridine [cytosol] -> 5-Hydroxy-Sulfapyridine [extracellular space]

49. transport of D-Glucuronate 6-beta-OH-gliclazide-glucuronide
   6-beta-OH-gliclazide-glucuronide [extracellular space] -> 6-beta-OH-gliclazide-glucuronide [cytosol]
   Genes: 486410.3.1344.peg

50. beta-glucuronidase reaction product export 6-beta-OH-gliclazide
   6-beta-OH-gliclazide [cytosol] -> 6-beta-OH-gliclazide [extracellular space]

51. transport of D-Glucuronate 6-hydroxy-fluvastatin-glucuronide
   6-hydroxy-fluvastatin-glucuronide [extracellular space] -> 6-hydroxy-fluvastatin-glucuronide [cytosol]
   Genes: 486410.3.1344.peg

52. beta-glucuronidase reaction product export 6-hydroxy-fluvastatin
   6-hydroxy-fluvastatin [cytosol] -> 6-hydroxy-fluvastatin [extracellular space]

53. Transport of D-Glucuronate (in),7-beta-OH-gliclazide-glucuronide
   7-beta-OH-gliclazide-glucuronide [extracellular space] -> 7-beta-OH-gliclazide-glucuronide [cytosol]
   Genes: 486410.3.1344.peg

54. beta-glucuronidase reaction product export,7-beta-OH-gliclazide
   7-beta-OH-gliclazide [cytosol] -> 7-beta-OH-gliclazide [extracellular space]

55. transport of D-Glucuronate 7-hydroxy-Efavirenz Glucuronide
   7-hydroxy-Efavirenz Glucuronide [extracellular space] -> 7-hydroxy-Efavirenz Glucuronide [cytosol]
   Genes: 486410.3.1344.peg

56. beta-glucuronidase reaction product export 7-hydroxy-Efavirenz
   7-hydroxy-Efavirenz [cytosol] -> 7-hydroxy-Efavirenz [extracellular space]

57. transport of D-Glucuronate 8 14-Dihydroxyefavirenz Glucuronide
   8,14-Dihydroxyefavirenz Glucuronide [extracellular space] -> 8,14-Dihydroxyefavirenz Glucuronide [cytosol]
   Genes: 486410.3.1344.peg

58. beta-glucuronidase reaction product export 8 14-Dihydroxyefavirenz
   8,14-Dihydroxyefavirenz [cytosol] -> 8,14-Dihydroxyefavirenz [extracellular space]

59. transport of D-Glucuronate 8-hydroxy-Efavirenz Glucuronide
   8-hydroxy-Efavirenz Glucuronide [extracellular space] -> 8-hydroxy-Efavirenz Glucuronide [cytosol]
   Genes: 486410.3.1344.peg

60. beta-glucuronidase reaction product export 8-hydroxy-Efavirenz
   8-hydroxy-Efavirenz [cytosol] -> 8-hydroxy-Efavirenz [extracellular space]

61. Acetaldehyde Reversible Transport
   Acetaldehyde [extracellular space] <-> Acetaldehyde [cytosol]

62. N-Acetyl-D-glucosamine transport via PEP:Pyr PTS, EC 2.7.1.69
   N-acetyl-D-glucosamine [extracellular space] + Phosphoenolpyruvate [cytosol] -> N-acetyl-D-glucosamine 6-phosphate(2-) [cytosol] + Pyruvate [cytosol]
   Genes: unknown genes and SDEG_RS06960

63. transport of D-Glucuronate Acetaminophen glucuronide
   Acetaminophen glucuronide [extracellular space] -> Acetaminophen glucuronide [cytosol]
   Genes: 486410.3.1344.peg

64. transport of D-Glucuronate Acetaminophen Glucuronide
   Acetaminophen Glucuronide [extracellular space] -> Acetaminophen Glucuronide [cytosol]
   Genes: 486410.3.1344.peg

65. beta-glucuronidase reaction product export Acetaminophen
   acetaminophen/ paracetamol [cytosol] -> acetaminophen/ paracetamol [extracellular space]

66. transport of D-Glucuronate Acetyl 4-Aminobenzoylglycine Glucuronide
   Acetyl 4-Aminobenzoylglycine Glucuronide [extracellular space] -> Acetyl 4-Aminobenzoylglycine Glucuronide [cytosol]
   Genes: 486410.3.1344.peg

67. beta-glucuronidase reaction product export Acetyl 4-Aminobenzoylglycine
   Acetyl 4-Aminobenzoylglycine [cytosol] -> Acetyl 4-Aminobenzoylglycine [extracellular space]

68. acetate transporter
   Acetate [extracellular space] <-> Acetate [cytosol]

69. Adenosylcobalamin transport via ABC system
   Adenosylcobalamin [extracellular space] + ATP [cytosol] + H2O [cytosol] -> Adenosylcobalamin [cytosol] + ADP [cytosol] + H+ [cytosol] + phosphate [cytosol]
   Genes: 486410.3.582_58.peg

70. L-alanyl-L-aspartate transport via ABC system
   L-alanyl-L-aspartate [extracellular space] + ATP [cytosol] + H2O [cytosol] -> ADP [cytosol] + L-alanyl-L-aspartate [cytosol] + H+ [cytosol] + phosphate [cytosol]
   Genes: (SDEG_RS09370 or SDEG_RS01755) or (SDEG_RS01745 or SDEG_RS09380) or (SDEG_RS09375 or SDEG_RS01750) or (SDEG_RS01735 or SDEG_RS09390)

71. L-alanyl-L-glutamine transport via ABC system
   L-alanyl-L-glutamine [extracellular space] + ATP [cytosol] + H2O [cytosol] -> ADP [cytosol] + L-alanyl-L-glutamine [cytosol] + H+ [cytosol] + phosphate [cytosol]
   Genes: (SDEG_RS09370 or SDEG_RS01755) or (SDEG_RS01745 or SDEG_RS09380) or (SDEG_RS01750 or SDEG_RS09375) or (SDEG_RS09390 or SDEG_RS01735)

72. L-alanyl-L-glutamate transport via ABC system
   L-alanyl-L-glutamate [extracellular space] + ATP [cytosol] + H2O [cytosol] -> ADP [cytosol] + L-alanyl-L-glutamate [cytosol] + H+ [cytosol] + phosphate [cytosol]
   Genes: (SDEG_RS09370 or SDEG_RS01755) or (SDEG_RS01745 or SDEG_RS09380) or (SDEG_RS09375 or SDEG_RS01750) or (SDEG_RS01735 or SDEG_RS09390)

73. L-alanylglycine transport via ABC system
   L-alanylglycine [extracellular space] + ATP [cytosol] + H2O [cytosol] -> ADP [cytosol] + L-alanylglycine [cytosol] + H+ [cytosol] + phosphate [cytosol]
   Genes: (SDEG_RS09370 or SDEG_RS01755) or (SDEG_RS09380 or SDEG_RS01745) or (SDEG_RS09375 or SDEG_RS01750) or (SDEG_RS01735 or SDEG_RS09390)

74. L-alanyl-L-histidine transport via ABC system
   L-alanyl-L-histidine [extracellular space] + ATP [cytosol] + H2O [cytosol] -> ADP [cytosol] + L-alanyl-L-histidine [cytosol] + H+ [cytosol] + phosphate [cytosol]
   Genes: (SDEG_RS09370 or SDEG_RS01755) or (SDEG_RS01745 or SDEG_RS09380) or (SDEG_RS01750 or SDEG_RS09375) or (SDEG_RS09390 or SDEG_RS01735)

75. L-alanyl-L-leucine transport via ABC system
   L-alanyl-L-leucine [extracellular space] + ATP [cytosol] + H2O [cytosol] -> ADP [cytosol] + L-alanyl-L-leucine [cytosol] + H+ [cytosol] + phosphate [cytosol]
   Genes: (SDEG_RS09370 or SDEG_RS01755) or (SDEG_RS01745 or SDEG_RS09380) or (SDEG_RS09375 or SDEG_RS01750) or (SDEG_RS09390 or SDEG_RS01735)

76. L-alanyl-L-threonine transport via ABC system
   L-alanyl-L-threonine [extracellular space] + ATP [cytosol] + H2O [cytosol] -> ADP [cytosol] + L-alanyl-L-threonine [cytosol] + H+ [cytosol] + phosphate [cytosol]
   Genes: (SDEG_RS01755 or SDEG_RS09370) or (SDEG_RS09380 or SDEG_RS01745) or (SDEG_RS01750 or SDEG_RS09375) or (SDEG_RS01735 or SDEG_RS09390)

77. transport of D-Glucuronate 4-Hydroxyalprazolam Glucuronide
   4-Hydroxyalprazolam Glucuronide [extracellular space] -> 4-Hydroxyalprazolam Glucuronide [cytosol]
   Genes: 486410.3.1344.peg

78. beta-glucuronidase reaction product export 4-Hydroxyalprazolam
   4-Hydroxyalprazolam [cytosol] -> 4-Hydroxyalprazolam [extracellular space]

79. transport of D-Glucuronate Alpha-Hydroxyalprazolam Glucuronide
   Alpha-Hydroxyalprazolam Glucuronide [extracellular space] -> Alpha-Hydroxyalprazolam Glucuronide [cytosol]
   Genes: 486410.3.1344.peg

80. beta-glucuronidase reaction product export Alpha-Hydroxyalprazolam
   Alpha-Hydroxyalprazolam [cytosol] -> Alpha-Hydroxyalprazolam [extracellular space]

81. transport of D-Glucuronate Desmethylalfentanil Glucuronide (AM14 Glucuronide)
   Desmethylalfentanil Glucuronide (AM14 Glucuronide) [extracellular space] -> Desmethylalfentanil Glucuronide (AM14 Glucuronide) [cytosol]
   Genes: 486410.3.1344.peg

82. beta-glucuronidase reaction product export Desmethylalfentanil (AM14)
   Desmethylalfentanil (AM14) [cytosol] -> Desmethylalfentanil (AM14) [extracellular space]

83. beta-glucuronidase reaction product export AM1c (cyclosporine)
   AM1c (cyclosporine) [cytosol] -> AM1c (cyclosporine) [extracellular space]

84. transport of D-Glucuronate AM1c-glucuronide (cyclosporine)
   AM1c-glucuronide (cyclosporine) [extracellular space] -> AM1c-glucuronide (cyclosporine) [cytosol]
   Genes: 486410.3.1344.peg

85. transport of D-Glucuronate N-(4-Hydroxyphenyl)Propanamide Glucuronide (AM5 Glucuronide)
   N-(4-Hydroxyphenyl)Propanamide Glucuronide (AM5 Glucuronide) [extracellular space] -> N-(4-Hydroxyphenyl)Propanamide Glucuronide (AM5 Glucuronide) [cytosol]
   Genes: 486410.3.1344.peg

86. beta-glucuronidase reaction product export N-(4-Hydroxyphenyl)Propanamide (AM5)
   N-(4-Hydroxyphenyl)Propanamide (AM5) [cytosol] -> N-(4-Hydroxyphenyl)Propanamide (AM5) [extracellular space]

87. transport of D-Glucuronate Desmethylnoralfentanil Glucuronide (AM6 Glucuronide)
   Desmethylnoralfentanil Glucuronide (AM6 Glucuronide) [extracellular space] -> Desmethylnoralfentanil Glucuronide (AM6 Glucuronide) [cytosol]
   Genes: 486410.3.1344.peg

88. beta-glucuronidase reaction product export Desmethylnoralfentanil (AM6)
   Desmethylnoralfentanil (AM6) [cytosol] -> Desmethylnoralfentanil (AM6) [extracellular space]

89. transport of D-Glucuronate Carboxylamiodarone Glucuronide (M19)
   Carboxylamiodarone Glucuronide (M19) [extracellular space] -> Carboxylamiodarone Glucuronide (M19) [cytosol]
   Genes: 486410.3.1344.peg

90. beta-glucuronidase reaction product export Carboxylamiodarone (M12)
   Carboxylamiodarone (M12) [cytosol] -> Carboxylamiodarone (M12) [extracellular space]

91. transport of D-Glucuronate Amiodarone Glucuronide (M16)
   Amiodarone Glucuronide (M16) [extracellular space] -> Amiodarone Glucuronide (M16) [cytosol]
   Genes: 486410.3.1344.peg

92. beta-glucuronidase reaction product export Amiodarone
   Amiodarone [cytosol] -> Amiodarone [extracellular space]

93. transport of D-Glucuronate Amantadine M6 Glucuronide
   Amantadine M6 Glucuronide [extracellular space] -> Amantadine M6 Glucuronide [cytosol]
   Genes: 486410.3.1344.peg

94. beta-glucuronidase reaction product export Oxidation Product Of M3 M6
   Oxidation Product Of M3 M6 [cytosol] -> Oxidation Product Of M3 M6 [extracellular space]

95. transport of D-Glucuronate 4-Aminobenzoylglycine Glucuronide
   4-Aminobenzoylglycine Glucuronide [extracellular space] -> 4-Aminobenzoylglycine Glucuronide [cytosol]
   Genes: 486410.3.1344.peg

96. beta-glucuronidase reaction product export 4-Aminobenzoylglycine
   4-Aminobenzoylglycine [cytosol] -> 4-Aminobenzoylglycine [extracellular space]

97. arbutin transport via PEP:Pyr PTS
   Arbutin [extracellular space] + Phosphoenolpyruvate [cytosol] -> Arbutin 6-phosphate [cytosol] + Pyruvate [cytosol]
   Genes: unknown gene and (SDEG_RS02890 or SDEG_RS06930) and SDEG_RS06960 and (SDEG_RS06930 or SDEG_RS02890) and (SDEG_RS06930 or SDEG_RS02890)

98. L-arabinose transport via ABC system, EC 3.6.3.17
   L-arabinose [extracellular space] + ATP [cytosol] + H2O [cytosol] -> ADP [cytosol] + L-arabinose [cytosol] + H+ [cytosol] + phosphate [cytosol]
   Genes: (SDEG_RS07750 and SDEG_RS07745 and SDEG_RS07755) or SDEG_RS01160

99. L-arginine transport via ABC system, EC 3.6.3.21
   L-arginine [extracellular space] + ATP [cytosol] + H2O [cytosol] -> ADP [cytosol] + L-arginine [cytosol] + H+ [cytosol] + phosphate [cytosol]
   Genes: 486410.3.300_30.peg

100. Y+Lat2 Utilized Transport
   L-arginine [extracellular space] + Ornithine [cytosol] <-> L-arginine [cytosol] + Ornithine [extracellular space]
   Genes: 486410.3.1527.peg

101. L arginine transport in via proton symport
   L-arginine [extracellular space] + H+ [extracellular space] -> L-arginine [cytosol] + H+ [cytosol]

102. arsenobetaine transport in via ABC system
   Arsenobetaine [extracellular space] + ATP [cytosol] + H2O [cytosol] -> ADP [cytosol] + Arsenobetaine [cytosol] + H+ [cytosol] + phosphate [cytosol]
   Genes: SDEG_RS09750 and SDEG_RS09755 and SDEG_RS09750

103. beta-glucuronidase reaction product export atorvastatin-acid
   atorvastatin-acid [cytosol] -> atorvastatin-acid [extracellular space]

104. transport of D-Glucuronate atorvastatin-acyl-glucuronide / G2
   atorvastatin-acyl-glucuronide / G2 [extracellular space] -> atorvastatin-acyl-glucuronide / G2 [cytosol]
   Genes: 486410.3.1344.peg

105. transport of D-Glucuronate atorvastatin-ether-glucuronide -G1
   atorvastatin-ether-glucuronide -G1 [extracellular space] -> atorvastatin-ether-glucuronide -G1 [cytosol]
   Genes: 486410.3.1344.peg

106. transport of D-Glucuronate atorvastatin-lactone-ether-glucuronide / G3
   atorvastatin-lactone-ether-glucuronide / G3 [extracellular space] -> atorvastatin-lactone-ether-glucuronide / G3 [cytosol]
   Genes: 486410.3.1344.peg

107. beta-glucuronidase reaction product export atorvastatin-lactone
   atorvastatin-lactone [cytosol] -> atorvastatin-lactone [extracellular space]

108. transport of D-Glucuronate Bis-(P-Hydroxy-Phenyl)-Pyridyl-2-Methane Glucuronide
   Bis-(P-Hydroxy-Phenyl)-Pyridyl-2-Methane Glucuronide [extracellular space] -> Bis-(P-Hydroxy-Phenyl)-Pyridyl-2-Methane Glucuronide [cytosol]
   Genes: 486410.3.1344.peg

109. beta-glucuronidase reaction product export (Bis-(P-Hydroxyphenyl)-Pyridyl-2-Methane
   (Bis-(P-Hydroxyphenyl)-Pyridyl-2-Methane [cytosol] -> (Bis-(P-Hydroxyphenyl)-Pyridyl-2-Methane [extracellular space]

110. beta-glucuronidase reaction product export BILR 355
   BILR 355 [cytosol] -> BILR 355 [extracellular space]

111. transport of D-Glucuronate BILR M10
   BILR M10 [extracellular space] -> BILR M10 [cytosol]
   Genes: 486410.3.1344.peg

112. transport of D-Glucuronate BILR M12
   BILR M12 [extracellular space] -> BILR M12 [cytosol]
   Genes: 486410.3.1344.peg

113. beta-glucuronidase reaction product export BILR M14
   BILR M14 [cytosol] -> BILR M14 [extracellular space]

114. transport of D-Glucuronate BILR M15
   BILR M15 [extracellular space] -> BILR M15 [cytosol]
   Genes: 486410.3.1344.peg

115. transport of D-Glucuronate BILR M16
   BILR M16 [extracellular space] -> BILR M16 [cytosol]
   Genes: 486410.3.1344.peg

116. beta-glucuronidase reaction product export BILR M7
   BILR M7 [cytosol] -> BILR M7 [extracellular space]

117. transport of D-Glucuronate Bosentan Glucuronide
   Bosentan Glucuronide [extracellular space] -> Bosentan Glucuronide [cytosol]
   Genes: 486410.3.1344.peg

118. beta-glucuronidase reaction product export Bosentan
   Bosentan [cytosol] -> Bosentan [extracellular space]

119. Biotin transport via ABC system
   ATP [cytosol] + Biotin [extracellular space] + H2O [cytosol] -> ADP [cytosol] + Biotin [cytosol] + H+ [cytosol] + phosphate [cytosol]
   Genes: 486410.3.1968_16.peg

120. transport of D-Glucuronate Benzoic acid glucuronide
   Benzoic Acid Glucuronide [extracellular space] -> Benzoic Acid Glucuronide [cytosol]
   Genes: 486410.3.1344.peg

121. beta-glucuronidase reaction product export Benzoate
   benzoate [cytosol] -> benzoate [extracellular space]

122. Transport of D-Glucuronate (in),S-carboxy ibuprofen glucuronide
   S-carboxy ibuprofen glucuronide [extracellular space] -> S-carboxy ibuprofen glucuronide [cytosol]
   Genes: 486410.3.1344.peg

123. beta-glucuronidase reaction product export,S-carboxy ibuprofen
   S-carboxy ibuprofen [cytosol] -> S-carboxy ibuprofen [extracellular space]

124. Calcium transport via proton antiport, irreversible
   calcium(2+) [extracellular space] + H+ [cytosol] -> calcium(2+) [cytosol] + H+ [extracellular space]

125. transport of D-Glucuronate Carbamazepine Glucuronide
   Carbamazepine Glucuronide [extracellular space] -> Carbamazepine Glucuronide [cytosol]
   Genes: 486410.3.1344.peg

126. beta-glucuronidase reaction product export Carbamazepine
   Carbamazepine [cytosol] -> Carbamazepine [extracellular space]

127. cadmium transport out via ABC system, EC 3.6.3.3, 3.6.3.46
   ATP [cytosol] + Cadmium [cytosol] + H2O [cytosol] -> ADP [cytosol] + Cadmium [extracellular space] + H+ [cytosol] + phosphate [cytosol]
   Genes: SDEG_RS07220

128. transport of D-Glucuronate CD6168 Glucuronide
   CD6168 Glucuronide [extracellular space] -> CD6168 Glucuronide [cytosol]
   Genes: 486410.3.1344.peg

129. beta-glucuronidase reaction product export CD6168
   CD6168 [cytosol] -> CD6168 [extracellular space]

130. cellobiose transport via PEPPyr PTS
   cellobiose [extracellular space] + Phosphoenolpyruvate [cytosol] -> 6-Phospho-beta-D-glucosyl-(1,4)-D-glucose [cytosol] + Pyruvate [cytosol]
   Genes: ((SDEG_RS06845 or SDEG_RS00850) and (SDEG_RS06855 or SDEG_RS00840)) or (SDEG_RS06865 or SDEG_RS00845)

131. L-cysteinylglycine transport via ABC system
   ATP [cytosol] + L-cysteinylglycine [extracellular space] + H2O [cytosol] -> ADP [cytosol] + L-cysteinylglycine [cytosol] + H+ [cytosol] + phosphate [cytosol]
   Genes: (SDEG_RS09370 or SDEG_RS01755) or (SDEG_RS01745 or SDEG_RS09380) or (SDEG_RS01750 or SDEG_RS09375) or (SDEG_RS09390 or SDEG_RS01735)

132. transport of D-Glucuronate Chloramphenicol 3-Glucuronide
   Chloramphenicol 3-Glucuronide [extracellular space] -> Chloramphenicol 3-Glucuronide [cytosol]
   Genes: 486410.3.1344.peg

133. choline transport via proton symport, reversible
   Choline [extracellular space] + H+ [extracellular space] <-> Choline [cytosol] + H+ [cytosol]

134. citrate transport in via proton symport
   Citrate [extracellular space] + H+ [extracellular space] -> Citrate [cytosol] + H+ [cytosol]
   Genes: WP_012766947.1

135. transport of D-Glucuronate Carboxycelecoxib Glucuronide
   Carboxycelecoxib Glucuronide [extracellular space] -> Carboxycelecoxib Glucuronide [cytosol]
   Genes: 486410.3.1344.peg

136. beta-glucuronidase reaction product export Carboxycelecoxib
   Carboxycelecoxib [cytosol] -> Carboxycelecoxib [extracellular space]

137. transport of D-Glucuronate Celecoxib Glucuronide
   Celecoxib Glucuronide [extracellular space] -> Celecoxib Glucuronide [cytosol]
   Genes: 486410.3.1344.peg

138. beta-glucuronidase reaction product export Celecoxib
   Celecoxib [cytosol] -> Celecoxib [extracellular space]

139. beta-glucuronidase reaction product export Clopidogrel Carboxylic Acid
   Clopidogrel Carboxylic Acid [cytosol] -> Clopidogrel Carboxylic Acid [extracellular space]

140. transport of D-Glucuronate Clopidogrel Acyl-Beta-D-Glucuronide
   Clopidogrel Acyl-Beta-D-Glucuronide [extracellular space] -> Clopidogrel Acyl-Beta-D-Glucuronide [cytosol]
   Genes: 486410.3.1344.peg

141. CO2 Transporter via Diffusion
   CO2 [extracellular space] <-> CO2 [cytosol]

142. cobalt transport in/out via permease (no H+)
   Co2+ [cytosol] <-> Co2+ [extracellular space]
   Genes: SDEG_RS09145 or SDEG_RS06470 or SDEG_RS07635

143. beta-glucuronidase reaction product export cerivastatin-M1
   cerivastatin-M1 [cytosol] -> cerivastatin-M1 [extracellular space]

144. beta-glucuronidase reaction product export cerivastatin-M23
   cerivastatin-M23 [cytosol] -> cerivastatin-M23 [extracellular space]

145. Crotono-betaine ABC transport
   ATP [cytosol] + crotonobetaine [extracellular space] + H2O [cytosol] -> ADP [cytosol] + crotonobetaine [cytosol] + H+ [cytosol] + phosphate [cytosol]
   Genes: SDEG_RS09750 and SDEG_RS09755 and SDEG_RS09750

146. transport of D-Glucuronate cerivastatin-M1-glucuronide
   cerivastatin-M1-glucuronide [extracellular space] -> cerivastatin-M1-glucuronide [cytosol]
   Genes: 486410.3.1344.peg

147. transport of D-Glucuronate cerivastatin-M23-glucuronide
   cerivastatin-M23-glucuronide [extracellular space] -> cerivastatin-M23-glucuronide [cytosol]
   Genes: 486410.3.1344.peg

148. L-cysteine transport via ABC system, EC 3.6.3.21
   ATP [cytosol] + L-cysteine [extracellular space] + H2O [cytosol] -> ADP [cytosol] + L-cysteine [cytosol] + H+ [cytosol] + phosphate [cytosol]
   Genes: 486410.3.1692_20.peg or 486410.3.1693_19.peg or 486410.3.335_19.peg

149. transport of D-Glucuronate Deaminated Amiodarone Glucuronide (M14)
   Deaminated Amiodarone Glucuronide (M14) [extracellular space] -> Deaminated Amiodarone Glucuronide (M14) [cytosol]
   Genes: 486410.3.1344.peg

150. beta-glucuronidase reaction product export Deaminated Amiodarone (M5)
   Deaminated Amiodarone (M5) [cytosol] -> Deaminated Amiodarone (M5) [extracellular space]

151. M-diaminopimelic acid ABC transport
   meso-2,6-Diaminoheptanedioate [extracellular space] + ATP [cytosol] + H2O [cytosol] -> meso-2,6-Diaminoheptanedioate [cytosol] + ADP [cytosol] + H+ [cytosol] + phosphate [cytosol]

152. transport of D-Glucuronate Diclofenac Acyl Glucuronide
   Diclofenac Acyl Glucuronide [extracellular space] -> Diclofenac Acyl Glucuronide [cytosol]
   Genes: 486410.3.1344.peg

153. beta-glucuronidase reaction product export Diclofenac
   Diclofenac [cytosol] -> Diclofenac [extracellular space]

154. transport of D-Glucuronate Di-N-Desethylamiodarone Glucuronide Conjugate (DDEA_Glc)
   Di-N-Desethylamiodarone Glucuronide Conjugate (DDEA_Glc) [extracellular space] -> Di-N-Desethylamiodarone Glucuronide Conjugate (DDEA_Glc) [cytosol]
   Genes: 486410.3.1344.peg

155. beta-glucuronidase reaction product export Di-N-Desethylamiodarone (DDEA)
   Di-N-Desethylamiodarone (DDEA) [cytosol] -> Di-N-Desethylamiodarone (DDEA) [extracellular space]

156. transport of D-Glucuronate Desmethylastemozole Glucuronide
   Desmethylastemozole Glucuronide [extracellular space] -> Desmethylastemozole Glucuronide [cytosol]
   Genes: 486410.3.1344.peg